A KEGG organism pathway
Organism: Aureimonas sp. OT7 (Prokaryotes > Bacteria > Alphaproteobacteria > Aureimonas)
Projected from a reference pathway through KEGG orthologs, so not all of it need apply to this organism.

[Reaction sequence 1 (genes listed for only part of it)]
(1) Formaldehyde => Glycerone. Reaction R01440. No gene is listed for this step.
(2) Glycerone => Glycerone phosphate. Reaction R01011. No gene is listed for this step.
(3) Glycerone phosphate <=> D-Fructose 1,6-bisphosphate. D-Fructose 1,6-bisphosphate <=> Glycerone phosphate + D-Glyceraldehyde 3-phosphate (R01068, EC 4.1.2.13). Catalysed by fructose-bisphosphate aldolase, class II: IGS74_07215, IGS74_12665; fructose-bisphosphate aldolase, class I: IGS74_07385.
(4) D-Fructose 1,6-bisphosphate => D-Fructose 6-phosphate. D-Fructose 1,6-bisphosphate + H2O <=> D-Fructose 6-phosphate + Orthophosphate (R00762, EC 3.1.3.11). Catalysed by fructose-1,6-bisphosphatase I: IGS74_06975, IGS74_07225; fructose-1,6-bisphosphatase II / sedoheptulose-1,7-bisphosphatase: glpX (IGS74_15195).

[Further reactions]
* Glycine => L-Serine. 5,10-Methylenetetrahydrofolate + Glycine + H2O <=> Tetrahydrofolate + L-Serine (R00945, EC 2.1.2.1). Catalysed by glycine hydroxymethyltransferase: IGS74_10665.
* D-Glycerate => 2-Phospho-D-glycerate. D-Glycerate + ATP <=> 2-Phospho-D-glycerate + ADP (R08572, EC 2.7.1.165). Catalysed by glycerate 2-kinase: IGS74_07865.
* 2-Phospho-D-glycerate <=> Phosphoenolpyruvate. 2-Phospho-D-glycerate <=> Phosphoenolpyruvate + H2O (R00658, EC 4.2.1.11). Catalysed by enolase 1/2/3: eno (IGS74_13020).
* Oxaloacetate => (S)-Malate. (S)-Malate + NAD+ <=> Oxaloacetate + NADH + H+ (R00342, EC 1.1.1.37). Catalysed by malate dehydrogenase: mdh (IGS74_01930).
* CO2 => Formylmethanofuran. Formylmethanofuran + 2 Oxidized ferredoxin + H2O <=> Methanofuran + 2 Reduced ferredoxin + CO2 + 2 H+ (R03015, EC 1.2.7.12). Catalysed by formylmethanofuran dehydrogenase subunit B: IGS74_05800.
* (2R)-3-Sulfolactate => 3-Sulfopyruvate. (2R)-3-Sulfolactate + NAD+ <=> 3-Sulfopyruvate + NADH + H+ (R07136, EC 1.1.1.37). Catalysed by malate dehydrogenase: mdh.
* D-arabino-Hex-3-ulose 6-phosphate <=> D-Fructose 6-phosphate (R05339, EC 5.3.1.27). Catalysed by 6-phospho-3-hexuloisomerase: IGS74_06075.
* Methanol => Formaldehyde. Methanol + 2 Ferricytochrome cL <=> Formaldehyde + 2 Ferrocytochrome cL + 2 H+ (R01146, EC 1.1.2.10, 1.1.2.7). Catalysed by methanol dehydrogenase (cytochrome c) subunit 1: IGS74_17245; methanol dehydrogenase (cytochrome c) subunit 2: IGS74_17260; lanthanide-dependent methanol dehydrogenase: IGS74_05660.
* L-Serine => 5,10-Methylenetetrahydromethanopterin. L-Serine + 5,6,7,8-Tetrahydromethanopterin <=> 5,10-Methylenetetrahydromethanopterin + Glycine + H2O (R09099, EC 2.1.2.1). Catalysed by glycine hydroxymethyltransferase: IGS74_10665.
* Formate => CO2. Formate + NAD+ <=> H+ + CO2 + NADH (R00519, EC 1.17.1.9). Catalysed by formate dehydrogenase major subunit: fdnG (IGS74_01510), fdhF (IGS74_14370); formate dehydrogenase iron-sulfur subunit: fdxH (IGS74_01505), IGS74_14375; formate dehydrogenase subunit delta: IGS74_14365; formate dehydrogenase subunit gamma: IGS74_01500, IGS74_14380.
* Formylmethanofuran => Formate. Formylmethanofuran + H2O <=> Formate + Methanofuran (R08060, EC 1.2.7.12). Catalysed by formylmethanofuran dehydrogenase subunit B: IGS74_05800.
* S-(Hydroxymethyl)glutathione => S-Formylglutathione. S-(Hydroxymethyl)glutathione + NAD+ <=> S-Formylglutathione + NADH + H+ (R06983, EC 1.1.1.284). Catalysed by S-(hydroxymethyl)glutathione dehydrogenase / alcohol dehydrogenase: IGS74_01265.
* S-Formylglutathione => Formate. S-Formylglutathione + H2O <=> Formate + Glutathione (R00527, EC 3.1.2.12). Catalysed by S-formylglutathione hydrolase: fghA (IGS74_01260).

[Other genes on the map]
* moxJ (IGS74_17250): methanol oxidation system protein MoxJ [K16254]
* moxG (IGS74_17255): cytochrome c(L), periplasmic [K16255]
* IGS74_17275: nonribosomal peptide synthetase MxaA [K16256]
* IGS74_17280: VWA domain-containing protein [K16257]
* IGS74_17285: hypothetical protein [K16258]
* IGS74_17290: VWA domain-containing protein [K16259]
* IGS74_17295: SRPBCC family protein [K16260]
* IGS74_05805: formylmethanofuran dehydrogenase subunit
* IGS74_05815: formylmethanofuran dehydrogenase subunit

Name of this pathway: Methane metabolism - Aureimonas sp. OT7
KEGG pathway aala00680
Class: Metabolism > Energy metabolism

[Modules complete in this genome]
* Serine biosynthesis, glycerate-3P => serine (M00020)
